# Galactose metabolism - Dehalococcoides mccartyi CBDB1
KEGG pathway deh00052
Organism: Dehalococcoides mccartyi CBDB1 (Prokaryotes > Bacteria > Chloroflexota > Dehalococcoides)
The steps and any description are KEGG's general ones. This genome's genes are matched to them by orthology.
Class: Metabolism > Carbohydrate metabolism

[Reactions]
  D-Tagatose 6-phosphate <=> D-Tagatose 1,6-bisphosphate. D-Tagatose 6-phosphate + ATP <=> D-Tagatose 1,6-bisphosphate + ADP (R03236, EC 2.7.1.11). Catalysed by 6-phosphofructokinase 2: cbdbA1296.
  D-Tagatose 1,6-bisphosphate <=> Glycerone phosphate + D-Glyceraldehyde 3-phosphate (R01069, EC 4.1.2.40). Catalysed by tagatose 1,6-diphosphate aldolase: cbdbA1295.
  D-Tagatose 6-phosphate <=> D-Tagatose 1,6-bisphosphate. CTP + D-Tagatose 6-phosphate <=> CDP + D-Tagatose 1,6-bisphosphate (R03237, EC 2.7.1.11). Catalysed by 6-phosphofructokinase 2: cbdbA1296.
  D-Tagatose 6-phosphate <=> D-Tagatose 1,6-bisphosphate. UTP + D-Tagatose 6-phosphate <=> UDP + D-Tagatose 1,6-bisphosphate (R03238, EC 2.7.1.11). Catalysed by 6-phosphofructokinase 2: cbdbA1296.
  D-Tagatose 6-phosphate <=> D-Tagatose 1,6-bisphosphate. ITP + D-Tagatose 6-phosphate <=> IDP + D-Tagatose 1,6-bisphosphate (R03239, EC 2.7.1.11). Catalysed by 6-phosphofructokinase 2: cbdbA1296.
  alpha-D-Glucose <=> alpha-D-Glucose 6-phosphate. ATP + alpha-D-Glucose <=> ADP + alpha-D-Glucose 6-phosphate (R01786, EC 2.7.1.2). Catalysed by glucokinase: cbdbA63.
